AGORA2 Streptococcus pneumoniae PCS70012: Purine synthesis
Organism: Streptococcus pneumoniae PCS70012
11 reactions and 10 genes.

- N6-(1,2-Dicarboxyethyl)-AMP <-> AMP + Fumarate in the cytosol. adenylsuccinate lyase (EC 4.3.2.2), encoded by PCS70012_RS11680. Rhea 16856; KEGG R01083; MetaNetX MNXR95493.
- (S)-2-[5-Amino-1-(5-phospho-D-ribosyl)imidazole-4-carboxamido]succinate <-> 5-Amino-1-(5-Phospho-D-ribosyl)imidazole-4-carboxamide + Fumarate in the cytosol. adenylosuccinate lyase (EC 4.3.2.2), encoded by PCS70012_RS11680. MetaNetX MNXR95494.
- 10-Formyltetrahydrofolate + 5-Amino-1-(5-Phospho-D-ribosyl)imidazole-4-carboxamide <-> 5-Formamido-1-(5-phospho-D-ribosyl)imidazole-4-carboxamide + 5,6,7,8-Tetrahydrofolate in the cytosol. Phosphoribosylaminoimidazolecarboxamide Formyltransferase (EC 2.1.2.3), encoded by 1159085.3.1754_12.peg. Rhea 22195; KEGG R04560; MetaNetX MNXR95639.
- H2O + IMP <-> 5-Formamido-1-(5-phospho-D-ribosyl)imidazole-4-carboxamide in the cytosol. IMP Cyclohydrolase (EC 2.1.2.3, 3.5.4.10), encoded by 1159085.3.1754_12.peg. Rhea 18448; KEGG R01127; MetaNetX MNXR100783.
- L-glutamine + H2O + 5-Phospho-alpha-D-ribose 1-diphosphate -> L-glutamate + Diphosphate + 5-Phospho-beta-D-ribosylamine in the cytosol. Glutamine Phosphoribosyldiphosphate Amidotransferase (EC 2.4.2.14), encoded by 1159085.3.1758.peg. Rhea 14908; KEGG R01072; MetaNetX MNXR100287.
- ATP + Glycine + 5-Phospho-beta-D-ribosylamine -> ADP + N1-(5-Phospho-D-ribosyl)glycinamide + H+ + phosphate in the cytosol. phosphoribosylglycinamide synthetase (EC 6.3.4.13), encoded by 1159085.3.1753.peg. MetaNetX MNXR69784.
- 10-Formyltetrahydrofolate + N1-(5-Phospho-D-ribosyl)glycinamide -> N2-Formyl-N1-(5-phospho-D-ribosyl)glycinamide + H+ + 5,6,7,8-Tetrahydrofolate in the cytosol. phosphoribosylglycinamide formyltransferase, irreversible (EC 2.1.2.2), encoded by 1159085.3.1756_3.peg. MetaNetX MNXR2551.
- ATP + N2-Formyl-N1-(5-phospho-D-ribosyl)glycinamide + L-glutamine + H2O -> ADP + 2-(Formamido)-N1-(5-phospho-D-ribosyl)acetamidine + L-glutamate + H+ + phosphate in the cytosol. Phosphoribosylformylglycinamidine Synthase (EC 6.3.5.3), encoded by 1159085.3.1759_5_6.peg or 1159085.3.1759_5_6.peg. MetaNetX MNXR103165.
- ATP + 2-(Formamido)-N1-(5-phospho-D-ribosyl)acetamidine -> ADP + 5-amino-1-(5-phospho-D-ribosyl)imidazole + 2 H+ + phosphate in the cytosol. phosphoribosylaminoimidazole synthase (EC 6.3.3.1), encoded by 1159085.3.1757_8.peg. MetaNetX MNXR103157.
- 5-amino-1-(5-phospho-D-ribosyl)imidazole + ATP + Bicarbonate -> 5-amino-1-(5-phospho-D-ribosyl)imidazole-4-carboxylate + ADP + H+ + phosphate in the cytosol. Phosphoribosylaminoimidazole carboxylase (EC 4.1.1.21), encoded by 1159085.3.1750_9.peg or 1159085.3.1751_22.peg. MetaNetX MNXR79878.
- 5-amino-1-(5-phospho-D-ribosyl)imidazole-4-carboxylate + L-aspartate + ATP -> (S)-2-[5-Amino-1-(5-phospho-D-ribosyl)imidazole-4-carboxamido]succinate + ADP + H+ + phosphate in the cytosol. phosphoribosylaminoimidazolesuccinocarboxamide synthase (EC 6.3.2.6), encoded by 1159085.3.1760_10.peg. MetaNetX MNXR103158.